AGORA2 Escherichia coli EC1850: N-glycan degradation
Organism: Escherichia coli EC1850
8 reactions and 9 genes.

1. CMP-N-acetylneuraminate:alpha-N-acetylneuraminyl-2,3-beta-D-galactoside alpha-2,8-N-acetylneuraminyltransferase (ANANBGANANT)
   CMP-N-acetyl-beta-neuraminate(2-) + alpha-N-acetylneuraminosyl-(2->3)-beta-D-galactosyl-(1->4)-beta-D-glucosylceramide(1-) <=> CMP + GD3 + proton  (cytosol)
   Genes: WP_000347215.1 or BB97_RS22520

2. CMP-N-acetylneuraminate:alpha-N-acetylneuraminyl-2,3-beta-D-galactoside alpha-2,8-N-acetylneuraminyltransferase (ANANGAANT)
   alpha-N-Acetylneuraminyl-2,3-beta-D-galactosyl-R + CMP-N-acetyl-beta-neuraminate(2-) <=> alpha-N-Acetylneuraminyl-2,8-alpha-N-acetylneuraminyl-2,3-beta-D- galactosyl-R + CMP + proton  (cytosol)
   Genes: BB97_RS22520 or WP_000347215.1

3. Acylneuraminyl hydrolase (ANH)
   N-acetylneuraminate + GT1b <=> GQ1 + Water  (cytosol)
   Genes: WP_000871478.1

4. Acylneuraminyl hydrolase (ANMNLH)
   N-acetylneuraminate + D-galactosyl-N-acylsphingosine + proton <=> N-Acetylneuraminyl-Galactosylceramide + Water  (cytosol)
   Genes: WP_000871478.1

5. beta-L-galactose-1-phosphate phosphohydrolase (BGALPPH)
   D-galactopyranose 1-phosphate + Water <=> L-Galactose + hydrogenphosphate  (cytosol)
   Genes: WP_001302045.1

6. Dolichyl-beta-D-mannosyl-phosphate dolichylphosphohydrolase (DCLMPDOH)
   Dolichyl phosphate D-mannose, human liver homolog + 10 Water <=> dolichyl phosphate(2-) + 10 proton + 10 D-Mannose  (cytosol)
   Genes: WP_001302384.1

7. D-Galactosyl-N-acetyl-D-galactosaminyl-(N-acetylneuraminyl)-D- galactosyl-D-glucosylceramide galactohydrolase (GAGDGGCGH)
   ganglioside GM1 + Water <=> N-Acetyl-D-galactosaminyl-1,4-beta-N-acetylneuraminyl-2,3-alpha-D- galactosyl-1,4-beta-D-glucosylceramide + D-Galactose  (cytosol)
   Genes: BB97_RS22915 or WP_000177947.1

8. UDP-alpha-D-galactose:D-galactosyl-(1->4)-beta-D-glucosyl-R 3-beta-galactosyltransferase (GALGGT)
   D-Galactosyl-1,4-beta-D-glucosyl-R + UDP-D-galactose(2-) <=> D-Galactosyl-1,3-beta-D-galactosyl-1,4-beta-D-glucosyl-R + proton + UDP  (cytosol)
   Genes: BB97_RS23860 or WP_000139661.1